Phosphatidylethanolamine Biosynthesis PE(18:2(9Z,12Z)/20:2(11Z,14Z)) (SMP0087690, PW088709)

Organism: Rattus norvegicus
Category: Metabolite Pathway / Metabolic
Propagated by homology from PW016173

Summary:
Phosphatidylethanolamines (PE) are a class of phospholipids that incorporate a phosphoric acid headgroup into a diacylglycerol backbone. They are the second most abundant phospholipid in eukaryotic cell membranes, and contrary to phosphatidylcholine, it is concentrated with phosphatidylserine in the cell membrane's inner leaflet. In the visualization, all enzymes that are dark green in colour are membrane-localized. The first pathway synthesizes phosphatidylethanolamine from ethanolamine via the Kennedy pathway. First, the cytosol-localized enzyme choline/ethanolamine kinase catalyzes the conversion of choline into phosphocholine. Second, choline-phosphate cytidylyltransferase, localized to the endoplasmic reticulum membrane, catalyzes the conversion of phosphocholine to CDP-choline. Last, choline/ethanolaminephosphotransferase catalyzes phosphatidylcholine biosynthesis from CDP-choline. It requires either magnesium or manganese ions as cofactors. Phosphatidylethanolamine is also synthesized from phosphatidylserine at the mitochondrial inner membrane by phosphatidylserine decarboxylase. Phosphatidylserine, itself, is synthesized using a base-exchange reaction with phosphatidylcholine. This reaction is catalyzed by phosphatidylserine synthase which is located in the endoplasmic reticulum membrane.

Proteins:
Phosphatidylserine decarboxylase proenzyme, mitochondrial (Pisd, D3ZAW2); Phosphatidylserine synthase 1 (Ptdss1, Q5PQL5); Ethanolamine-phosphate cytidylyltransferase (Pcyt2, O88637); Choline kinase alpha (Chka, Q01134); Cholinephosphotransferase 1 (Chpt1, Q66H21)

Metabolites:
Adenosine diphosphate; Adenosine triphosphate; CDP-Ethanolamine; Carbon dioxide; Choline; Cytidine monophosphate; Cytidine triphosphate; DG(18:2(9Z,12Z)/20:2(11Z,14Z)/0:0); Ethanolamine; Hydrogen Ion; L-Serine; O-Phosphoethanolamine; PC(18:2(9Z,12Z)/20:2(11Z,14Z)); PE(18:2(9Z,12Z)/20:2(11Z,14Z)); PS(18:2(9Z,12Z)/20:2(11Z,14Z)); Pyrophosphate

Steps:
1. L-Serine + PC(18:2(9Z,12Z)/20:2(11Z,14Z)) => Choline + PS(18:2(9Z,12Z)/20:2(11Z,14Z)); catalysed by Phosphatidylserine synthase 1 (Ptdss1); EC 2.7.8.-
2. Transport: PS(18:2(9Z,12Z)/20:2(11Z,14Z)) [Endoplasmic Reticulum Membrane] => PS(18:2(9Z,12Z)/20:2(11Z,14Z)) [Mitochondrial Inner Membrane]
3. PS(18:2(9Z,12Z)/20:2(11Z,14Z)) => PE(18:2(9Z,12Z)/20:2(11Z,14Z)) + Carbon dioxide; catalysed by Phosphatidylserine decarboxylase proenzyme, mitochondrial (Pisd)
4. Transport: PE(18:2(9Z,12Z)/20:2(11Z,14Z)) [Endoplasmic Reticulum Membrane] => PE(18:2(9Z,12Z)/20:2(11Z,14Z)) [Mitochondrial Inner Membrane]
5. Ethanolamine + Adenosine triphosphate => Adenosine diphosphate + Hydrogen Ion + O-Phosphoethanolamine; catalysed by Choline/ethanolamine kinase (Chka); EC 2.7.1.82
6. Cytidine triphosphate + O-Phosphoethanolamine => CDP-Ethanolamine + Pyrophosphate; catalysed by Ethanolamine-phosphate cytidylyltransferase (Pcyt2); EC 2.7.7.14
7. CDP-Ethanolamine + DG(18:2(9Z,12Z)/20:2(11Z,14Z)/0:0) => Cytidine monophosphate + PE(18:2(9Z,12Z)/20:2(11Z,14Z)); catalysed by Cholinephosphotransferase 1 (Chpt1)

Linked pathways:
Phosphatidylcholine Biosynthesis via PC(18:2(9Z,12Z)/20:2(11Z,14Z))

References:
PMID 15057822, PMID 15632090, PMID 22673903, PMID 15489334, PMID 6862014, PMID 2618245